Pseudomonas_E_sp_S8_bc07_testmultiplegenomes (TheMEMOLab/SalmonMicrobialGenomeAtlas_SMGA): genome-scale metabolic model of an organism or community that the file does not name
File Pseudomonas_E_sp_S8_bc07_testmultiplegenomes.mat in the GitHub repository TheMEMOLab/SalmonMicrobialGenomeAtlas_SMGA.
Created by DEMETER, Molecular Systems Physiology group

The model has 1429 reactions, 1262 metabolites and 1457 genes. Metabolites by compartment: cytosol 1132, extracellular space 130.

Subsystems (reactions, genes):
- Transport, extracellular: 151, 266
- Glycerophospholipid metabolism: 150, 28
- Exchange/demand reaction: 137, 125
- Fatty acid synthesis: 102, 39
- Nucleotide interconversion: 66, 50
- Cell wall biosynthesis: 42, 37
- Arginine and proline metabolism: 39, 61
- Valine, leucine, and isoleucine metabolism: 34, 40
- Lipopolysaccharide biosynthesis: 30, 20
- Methionine and cysteine metabolism: 28, 42
- Glycolysis/gluconeogenesis: 28, 53
- Glycine, serine, alanine, and threonine metabolism: 26, 57
- Vitamin B12 metabolism: 26, 29
- Reactions with no subsystem: 26, 66
- Fatty acid oxidation: 23, 20
- Pentose phosphate pathway: 23, 26
- Folate metabolism: 22, 26
- Citric acid cycle: 20, 25
- NAD metabolism: 20, 25
- Ubiquinone and other terpenoid-quinone biosynthesis: 19, 7
- Peptide metabolism: 18, 5
- Pyruvate metabolism: 17, 35
- Phenylalanine metabolism: 17, 38
- Histidine metabolism: 17, 32
- Pyrimidine catabolism: 16, 18
- Glyoxylate and dicarboxylate metabolism: 16, 32
- Aminosugar metabolism: 14, 16
- Purine synthesis: 14, 13
- Lysine metabolism: 14, 17
- Benzoate degradation: 13, 24
- Vitamin B6 metabolism: 13, 8
- Terpenoid backbone biosynthesis: 13, 9
- CoA synthesis: 12, 10
- Vitamin B2 metabolism: 12, 16
- Starch and sucrose metabolism: 11, 8
- Glutamate metabolism: 10, 33
- Alanine and aspartate metabolism: 10, 25
- Fructose and mannose metabolism: 10, 12
- Heme synthesis: 10, 14
- Tyrosine metabolism: 9, 21
- Purine catabolism: 9, 16
- Tryptophan metabolism: 9, 16
- Thiamine metabolism: 9, 7
- Sulfur metabolism: 9, 22
- Butanoate metabolism: 8, 23
- Glutathione metabolism: 8, 17
- Pyrimidine synthesis: 8, 10
- Inositol phosphate metabolism: 7, 7
- Propanoate metabolism: 7, 13
- Ascorbate and aldarate metabolism: 7, 7
- Urea cycle: 7, 31
- Pentose and glucuronate interconversions: 6, 12
- Biotin metabolism: 6, 6
- Galactose metabolism: 6, 17
- Beta-alanine metabolism: 4, 16
- Nucleotide salvage pathway: 4, 4
- Unassigned: 4, 7
- Methane metabolism: 3, 2
- Nitrogen metabolism: 3, 2
- Cholesterol metabolism: 3, 2
- Nucleotide sugar metabolism: 3, 7
- Others: 3, 7
- ROS detoxification: 3, 8
- Tetrahydrobiopterin metabolism: 2, 4
- Oxidative phosphorylation: 2, 4
- Selenoamino acid metabolism: 2, 2
- Phosphonate and phosphinate metabolism: 1, 3
- Aminobenzoate degradation: 1, 3
- Caprolactam degradation: 1, 2
- Miscellaneous: 1, 4
- Geraniol degradation: 1, 1
- Biosynthesis of siderophore group nonribosomal peptides: 1, 6
- Aminophosphonate metabolism: 1, 2
- Lipoate metabolism: 1, 1
- CoA catabolism: 1, 1